Lactobacillus johnsonii strain UMNLJ95 (Tjmoutinho/Lactobacillus): Pantothenate and CoA biosynthesis
Organism: Lactobacillus johnsonii
9 reactions and 4 genes.
The model file names no subsystems; reactions are grouped by the subsystem or pathway that their identifiers have in BiGG, VMH, KEGG or MetaCyc, so a group may be only a fragment of its pathway.

1. ATP:pantothenate 4'-phosphotransferase (rxn12510_c), EC 2.7.1.33
   ATP + PAN <-> ADP + H+ + 4-phosphopantothenate  (cytosol)
   Genes: 33959_._340_._peg_._674 or 33959_._340_._peg_._674

2. (R)-4'-Phosphopantothenate:L-cysteine ligase (rxn09177_c), EC 6.3.2.5
   CTP + L-Cysteine + 4-phosphopantothenate -> PPi + CMP + 2 H+ + (R)-4'-Phosphopantothenoyl-L-cysteine  (cytosol)
   Genes: 33959_._340_._peg_._1858

3. ATP:pantothenate 4'-phosphotransferase (rxn03047_c), EC 2.7.1.33
   ATP + N-Pantothenoylcysteine <-> ADP + H+ + (R)-4'-Phosphopantothenoyl-L-cysteine  (cytosol)
   Genes: 33959_._340_._peg_._674

4. N-[(R)-4'-Phosphopantothenoyl]-L-cysteine carboxy-lyase (rxn02341_c), EC 4.1.1.36
   H+ + (R)-4'-Phosphopantothenoyl-L-cysteine -> CO2 + Phosphopantetheine  (cytosol)
   Genes: 33959_._340_._peg_._1858 and 33959_._340_._peg_._1858

5. ATP:pantetheine-4'-phosphate adenylyltransferase (rxn02175_c), EC 2.7.7.3
   ATP + Phosphopantetheine <-> PPi + Dephospho-CoA  (cytosol)
   Genes: 33959_._340_._peg_._1582

6. ATP:dephospho-CoA 3'-phosphotransferase (rxn00100_c), EC 2.7.1.24
   ATP + Dephospho-CoA -> ADP + CoA + H+  (cytosol)
   Genes: 33959_._340_._peg_._1645

7. ATP:pantothenate 4'-phosphotransferase (rxn02128_c), EC 2.7.1.33, 2.7.1.34
   ATP + Pantetheine <-> ADP + H+ + Phosphopantetheine  (cytosol)
   Genes: 33959_._340_._peg_._674

8. [Acyl-carrier-protein] 4'-pantetheine-phosphohydrolase (rxn06022_c), EC 3.1.4.14
   2 H+ + Phosphopantetheine + apo-ACP -> H2O + ACP  (cytosol)

9. (R)-4'-Phosphopantothenate:L-cysteine ligase (rxn12512_c), EC 6.3.2.5, 6.3.2.51
   ATP + L-Cysteine + 4-phosphopantothenate -> PPi + AMP + 2 H+ + (R)-4'-Phosphopantothenoyl-L-cysteine  (cytosol)
   Genes: 33959_._340_._peg_._1858

Genes: 33959_._340_._peg_._1858, 33959_._340_._peg_._1645, 33959_._340_._peg_._1582, 33959_._340_._peg_._674